A KEGG organism pathway
Organism: Escherichia coli K-12 MG1655 (Prokaryotes > Bacteria > Enterobacteria > Escherichia)

## Reaction sequence 1
(1) 6-Sulfo-beta-D-quinovose <=> 6-Deoxy-6-sulfo-D-fructose (R10765, EC 5.3.1.31). Catalysed by sulfoquinovose isomerase: yihS (b3880).
(2) 6-Deoxy-6-sulfo-D-fructose => 6-Deoxy-6-sulfo-D-fructose 1-phosphate. ATP + 6-Deoxy-6-sulfo-D-fructose <=> ADP + 6-Deoxy-6-sulfo-D-fructose 1-phosphate (R10970, EC 2.7.1.184). Catalysed by sulfofructose kinase: yihV (b3883).
(3) 6-Deoxy-6-sulfo-D-fructose 1-phosphate => (2S)-3-Sulfolactaldehyde. 6-Deoxy-6-sulfo-D-fructose 1-phosphate <=> Glycerone phosphate + (2S)-3-Sulfolactaldehyde (R10760, EC 4.1.2.57). Catalysed by sulfofructosephosphate aldolase: yihT (b3881).
(4) (2S)-3-Sulfolactaldehyde => (2S)-2,3-Dihydroxypropane-1-sulfonate. (2S)-2,3-Dihydroxypropane-1-sulfonate + NAD+ <=> (2S)-3-Sulfolactaldehyde + NADH + H+ (R10719, EC 1.1.1.373). Catalysed by 4-hydroxybutyrate dehydrogenase / sulfolactaldehyde 3-reductase: yihU (b3882).

## Further reactions
  (2R)-3-Sulfolactate <=> 3-Sulfopyruvate. (2R)-3-Sulfolactate + NAD+ <=> 3-Sulfopyruvate + NADH + H+ (R07136, EC 1.1.1.37). Catalysed by malate dehydrogenase: mdh (b3236).

## Other genes on the map
  yihQ (b3878): sulfoquinovosidase [K15922; EC 3.2.1.199]
  yihR (b3879): putative sulfoquinovose mutarotase YihR [K28636; EC 5.1.3.43]

The pathway described above: Sulfoquinovose metabolism - Escherichia coli K-12 MG1655
KEGG pathway eco00566

## Modules complete in this genome
  Sulfoquinovose degradation, sulfoglycolytic Embden-Meyerhof pathway, beta-sulfoquinovose => (S)-DHPS (M01049)
